One subsystem of KBase model GCF_000982715.1, a genome-scale metabolic model of Rhodococcus aetherivorans: 35 reactions and 25 genes.
The model file names no subsystems; reactions are grouped by the subsystem or pathway that their identifiers have in BiGG, VMH, KEGG or MetaCyc, so a group may be only a fragment of its pathway.

1. Uroporphyrinogen I carboxy-lyase, EC 4.1.1.37
   4 H+ + UroporphyrinogenI <=> 4 CO2 + CoproporphyrinogenI  (cytosol)
   Genes: AAT18_RS12280
   KEGG R04972

2. S-Adenosyl-L-methionine:precorrin-4 C20-methyltransferase, EC 2.1.1.130
   S-Adenosyl-L-methionine + Precorrin 2 <=> S-Adenosyl-homocysteine + H+ + Precorrin 3A  (cytosol)
   Genes: AAT18_RS20375
   KEGG R03948

3. Precorrin 5 <=> Precorrin 6X, EC 2.1.1.152
   H2O + S-Adenosyl-L-methionine + Precorrin 5 <=> S-Adenosyl-homocysteine + Acetate + 2 H+ + Precorrin 6A  (cytosol)
   Genes: AAT18_RS20355
   KEGG R05219

4. cobalt-precorrin-4 methyltransferase, EC 2.1.1.133
   S-Adenosyl-L-methionine + Cobalt-precorrin 4 <=> S-Adenosyl-homocysteine + H+ + Cobalt-precorrin 5  (cytosol)
   Genes: AAT18_RS20380
   KEGG R05810

5. S-adenosyl-L-methionine:precorrin-4 C11 methyltransferase, EC 2.1.1.133
   S-Adenosyl-L-methionine + Precorrin 4 <=> S-Adenosyl-homocysteine + H+ + Precorrin 5  (cytosol)
   Genes: AAT18_RS20380
   KEGG R05181

6. S-Adenosyl-L-methionine:precorrin-3B C17-methyltransferase, EC 2.1.1.131
   S-Adenosyl-L-methionine + Precorrin 3B <=> S-Adenosyl-homocysteine + 2 H+ + Precorrin 4  (cytosol)
   Genes: AAT18_RS20375
   KEGG R05180

7. precorrin-3B C17-methyltransferase, EC 2.1.1.131
   S-Adenosyl-L-methionine + Cobalt-precorrin 3 <=> S-Adenosyl-homocysteine + Cobalt-precorrin 4  (cytosol)
   Genes: AAT18_RS20375
   KEGG R05809

8. 5-aminolevulinate hydro-lyase (adding 5-aminolevulinate and cyclizing; porphobilinogen-forming), EC 4.2.1.24
   2 5-Aminolevulinate => 2 H2O + H+ + Porphobilinogen  (cytosol)
   Genes: AAT18_RS19225
   KEGG R00036

9. porphobilinogen:(4-[2-carboxyethyl]-3-[carboxymethyl]pyrrol-2-yl)methyltransferase (hydrolysing), EC 2.5.1.61, 4.3.1.8
   H2O + 4 Porphobilinogen => 4 NH3 + Hydroxymethylbilane  (cytosol)
   Genes: AAT18_RS19235
   KEGG R00084

10. Hydroxymethylbilane hydro-lyase(cyclizing), EC 4.2.1.75
   Hydroxymethylbilane <=> H2O + UroporphyrinogenIII  (cytosol)
   Genes: AAT18_RS19230
   KEGG R03165

11. Uroporphyrinogen-III carboxy-lyase, EC 4.1.1.37
   4 H+ + UroporphyrinogenIII <=> 4 CO2 + CoproporphyrinogenIII  (cytosol)
   Genes: AAT18_RS12280
   KEGG R03197

12. Coproporphyrinogen:oxygen oxidoreductase(decarboxylating), EC 1.3.3.3
   O2 + 2 H+ + CoproporphyrinogenIII <=> 2 H2O + 2 CO2 + ProtoporphyrinogenIX  (cytosol)
   Genes: AAT18_RS16060
   KEGG R03220

13. Protoporphyrinogen-IX:oxygen oxidoreductase, EC 1.3.3.4
   3 O2 + 2 ProtoporphyrinogenIX <=> 6 H2O + 2 Protoporphyrin  (cytosol)
   Genes: AAT18_RS12285
   KEGG R03222

14. protoheme ferro-lyase (protoporphyrin-forming), EC 4.99.1.1
   Protoporphyrin + Fe2+ <=> Heme + 2 H+  (cytosol)
   Genes: AAT18_RS13355
   KEGG R00310

15. protoheme IX farnesyltransferase, EC 2.5.1.-
   H2O + Heme + Farnesyldiphosphate <=> PPi + H+ + hemeO  (cytosol)
   Genes: AAT18_RS13210
   KEGG R07411

16. (S)-4-Amino-5-oxopentanoate 4,5-aminomutase, EC 5.4.3.8
   5-Aminolevulinate <=> L-Glutamate1-semialdehyde  (cytosol)
   Genes: AAT18_RS19170 and AAT18_RS07480
   KEGG R02272

17. L-glutamate-semialdehyde: NADP+ oxidoreductase(L-glutamyl-tRNA(Glu)-forming), EC 1.2.1.70
   NADPH + H+ + L-Glutamyl-tRNA-Glu <=> NADP + L-Glutamate1-semialdehyde + tRNA-Glu  (cytosol)
   Genes: AAT18_RS19240
   KEGG R04109

18. L-Glutamate:tRNA(Glu) ligase (AMP-forming), EC 6.1.1.17, 6.1.1.24
   ATP + L-Glutamate + tRNA-Glu => PPi + AMP + H+ + L-Glutamyl-tRNA-Glu  (cytosol)
   Genes: AAT18_RS16275
   KEGG R05578

19. precorrin-8X methylmutase, EC 5.4.1.2, 5.4.99.60
   2 H+ + Cobalt-precorrin 8 <=> Cobyrinate  (cytosol)
   Genes: AAT18_RS20370
   KEGG R05814

20. cob(II)yrinic acid-a,c-diamide:FMN oxidoreductase, EC 1.16.8.1
   FMNH2 + 2 Cob(II)yrinate diamide <=> FMN + 3 H+ + 2 Cob(I)yrinate diamide  (cytosol)
   Genes: AAT18_RS05035
   KEGG R05218

21. ATP:cob(I)yrinic acid-a,c-diamide Cobeta-adenosyltransferase, EC 2.5.1.17
   ATP + H+ + Cob(I)yrinate diamide <=> Triphosphate + Adenosyl cobyrinate diamide  (cytosol)
   Genes: AAT18_RS20395
   KEGG R05220

22. ATP:cobinamide Cobeta-adenosyltransferase, EC 2.5.1.17
   ATP + H+ + Cobinamide <=> Triphosphate + Adenosyl cobinamide  (cytosol)
   Genes: AAT18_RS20395
   KEGG R07268

23. Adenosyl cobinamide kinase, EC 2.7.1.156
   ATP + Adenosyl cobinamide <=> ADP + H+ + Adenosyl cobinamide phosphate  (cytosol)
   Genes: AAT18_RS20215
   KEGG R05221

24. adenosylcobyric acid:(R)-1-aminopropan-2-yl phosphate ligase, EC 6.3.1.10
   ATP + (R)-1-Aminopropan-2-yl phosphate + Adenosylcobyric acid <=> ADP + Phosphate + H+ + Adenosyl cobinamide phosphate  (cytosol)
   Genes: AAT18_RS20405
   KEGG R06529

25. Adenosyl cobinamide phosphate guanyltransferase, EC 2.7.7.62
   GTP + Adenosyl cobinamide phosphate <=> PPi + H+ + Adenosylcobinamide-GDP  (cytosol)
   Genes: AAT18_RS20215
   KEGG R05222

26. Adenosylcobalamin 5'-phosphate synthase, EC 2.7.8.26
   alpha-Ribazole + Adenosylcobinamide-GDP <=> H+ + GMP + Calomide  (cytosol)
   Genes: AAT18_RS15560
   KEGG R05223

27. rxn04413, EC 2.7.1.156
   GTP + Adenosyl cobinamide <=> GDP + H+ + Adenosyl cobinamide phosphate  (cytosol)
   Genes: AAT18_RS20215
   KEGG R06558

28. adenosylcobyric acid:(R)-1-aminopropan-2-ol ligase (ADP-forming), EC 6.3.1.10
   ATP + 1-Aminopropan-2-ol + Adenosylcobyric acid <=> ADP + Phosphate + H+ + Adenosyl cobinamide  (cytosol)
   Genes: AAT18_RS20405
   KEGG R07302

29. adenosylcobyric acid synthase (glutamine-hydrolysing), EC 6.3.5.10
   4 H2O + 4 ATP + 4 L-Glutamine + Adenosyl cobyrinate diamide <=> 4 ADP + 4 Phosphate + 4 L-Glutamate + 4 H+ + Adenosylcobyric acid  (cytosol)
   Genes: AAT18_RS20420
   KEGG R05225

30. Fe(II):oxygen oxidoreductase, EC 1.16.3.1
   O2 + 4 H+ + 4 Fe2+ <=> 2 H2O + 4 fe3  (cytosol)
   Genes: AAT18_RS14790 and AAT18_RS03005
   KEGG R00078

31. Nicotinate-nucleotide:dimethylbenzimidazole phospho-D-ribosyltransferase, EC 2.4.2.21
   Nicotinate ribonucleotide + Dimethylbenzimidazole <=> H+ + Niacin + alpha-Ribazole 5'-phosphate  (cytosol)
   Genes: AAT18_RS15555
   KEGG R04148

32. alpha-ribazole 5-phosphate phosphatase, EC 3.1.3.73
   H2O + alpha-Ribazole 5'-phosphate => Phosphate + alpha-Ribazole  (cytosol)
   KEGG R04594

33. Precorrin 8X 11,12-methylmutase, EC 5.4.1.2, 5.4.99.61
   3 H+ + Precorrin 8 <=> Hydrogenobyrinate  (cytosol)
   Genes: AAT18_RS20370
   KEGG R05177

34. S-Adenosyl-L-methionine:uroporphyrin-III C-methyltransferase, EC 1.3.1.76
   NAD + Precorrin 2 => NADH + 2 H+ + Sirohydrochlorin  (cytosol)
   KEGG R03947

35. S-Adenosyl-L-methionine:uroporphyrin-III C-methyltransferase, EC 4.99.1.4
   Sirohydrochlorin + Fe2+ => 2 H+ + Siroheme  (cytosol)
   KEGG R02864

Genes: AAT18_RS20355, AAT18_RS12280, AAT18_RS20380, AAT18_RS20405, AAT18_RS20375, AAT18_RS19235, AAT18_RS19230, AAT18_RS20395, AAT18_RS16275, AAT18_RS19225, AAT18_RS20215, AAT18_RS19170, AAT18_RS07480, AAT18_RS20420, AAT18_RS20370, AAT18_RS13210, AAT18_RS05035, AAT18_RS16060, AAT18_RS15560, AAT18_RS12285, AAT18_RS14790, AAT18_RS03005, AAT18_RS15555, AAT18_RS19240, AAT18_RS13355

Subsystem: Porphyrin and chlorophyll metabolism